AGORA2 Serratia marcescens WW4: Lipopolysaccharide biosynthesis
Organism: Serratia marcescens WW4
30 reactions and 20 genes.

- D-Arabinose 5-phosphate + H2O + Phosphoenolpyruvate <=> 3-Deoxy-D-manno-octulosonate 8-phosphate + phosphate in the cytosol. 3-deoxy-D-manno-octulosonic-acid 8-phosphate synthease, reversible (EC 2.5.1.55), encoded by SMWW4_RS10235.
- H2O + 3-Deoxy-D-manno-octulosonate 8-phosphate => 3-Deoxy-D-manno-2-octulosonate + phosphate in the cytosol. 3-deoxy-manno-octulosonate-8-phosphatase (EC 3.1.3.45), encoded by SMWW4_RS21845.
- CTP + 3-Deoxy-D-manno-2-octulosonate => CMP-3-deoxy-D-manno-octulosonate + Diphosphate in the cytosol. 3-deoxy-manno-octulosonate cytidylyltransferase (EC 2.7.7.38), encoded by SMWW4_RS08645.
- CMP-3-deoxy-D-manno-octulosonate + KDO-lipid IV(A) <=> CMP + H+ + KDO(2)-lipid IV(A) in the cytosol. 3-deoxy-D-manno-octulosonic acid transferase (EC 2.4.99.13), no gene assigned.
- Dodecanoyl-ACP (n-C12:0ACP) + KDO(2)-lipid IV(A) => acyl carrier protein + KDO(2)-lipid IV(A) with laurate in the cytosol. Endotoxin Synthesis (lauroyl transferase) (EC 2.3.1.-), encoded by SMWW4_RS14065 or SMWW4_RS09315 or SMWW4_RS22185 or SMWW4_RS15560.
- KDO(2)-lipid IV(A) with laurate + Myristoyl-ACP (n-C14:0ACP) => acyl carrier protein + KDO(2)-lipid (A) in the cytosol. Endotoxin Synthesis (myristoyl transferase) (EC 2.3.1.-), no gene assigned.
- ADP-L-glycero-D-manno-heptose + KDO(2)-lipid (A) => ADP + H+ + heptosyl-kdo2-lipidA in the cytosol. heptosyltransferase I (LPS core synthesis) (EC 2.4.1.-), encoded by SMWW4_RS24085.
- ADP-L-glycero-D-manno-heptose + heptosyl-kdo2-lipidA => ADP + H+ + heptosyl-heptosyl-kdo2-lipidA in the cytosol. heptosyltransferase II (LPS core synthesis) (EC 2.4.1.-), encoded by SMWW4_RS24080 or SMWW4_RS24130 or SMWW4_RS24105.
- ATP + heptosyl-heptosyl-kdo2-lipidA => ADP + H+ + phospho-heptosyl-heptosyl-kdo2-lipidA in the cytosol. LPS heptose kinase I (LPS core synthesis) (EC 2.7.1.166), no gene assigned.
- ADP-L-glycero-D-manno-heptose + phospho-heptosyl-heptosyl-kdo2-lipidA => ADP + H+ + heptosyl-phospho-heptosyl-heptosyl-kdo2-lipidA in the cytosol. heptosyltransferase III (LPS core synthesis) (EC 2.4.1.-), encoded by SMWW4_RS24115.
- ATP + heptosyl-phospho-heptosyl-heptosyl-kdo2-lipidA => ADP + H+ + phospho-heptosyl-phospho-heptosyl-heptosyl-kdo2-lipidA in the cytosol. LPS heptose kinase II (LPS core synthesis) (EC 2.7.1.167), no gene assigned.
- CMP-3-deoxy-D-manno-octulosonate + phospho-heptosyl-phospho-heptosyl-heptosyl-kdo2-lipidA => CMP + H+ + kdo-phospho-heptosyl-phospho-heptosyl-heptosyl-kdo2-lipidA in the cytosol. 3-deoxy-D-manno-octulosonic acid transferase III (LPS core biosynthesis) (EC 2.4.99.12), no gene assigned.
- dTDP-L-rhamnose + kdo-phospho-heptosyl-phospho-heptosyl-heptosyl-kdo2-lipidA => dTDP + H+ + inner core oligosaccharide lipid A (E coli) in the cytosol. rhamnosyltransferase I (LPS core biosynthesis) (EC 2.4.1.-), no gene assigned.
- inner core oligosaccharide lipid A (E coli) + UDPglucose => glucosyl-inner core oligosaccharide lipid A + H+ + UDP in the cytosol. glucosyltransferase I (LPS core synthesis) (EC 2.4.1.-), encoded by SMWW4_RS24120.
- glucosyl-inner core oligosaccharide lipid A + UDPglucose => galactosyl-glucosyl-inner core oligosaccharide lipid A + H+ + UDP in the cytosol. galactosyltransferase I (LPS core synthesis) (EC 2.4.1.-), no gene assigned.
- galactosyl-glucosyl-inner core oligosaccharide lipid A + UDPglucose => glucosyl-galactosyl-glucosyl-inner core oligosaccharide lipid A + H+ + UDP in the cytosol. glucosyltransferase II (LPS core synthesis) (EC 2.4.1.-), no gene assigned.
- glucosyl-galactosyl-glucosyl-inner core oligosaccharide lipid A + UDPglucose => glucosyl-glucosyl-galactosyl-glucosyl-inner core oligosaccharide lipid A + H+ + UDP in the cytosol. glucosyltransferase III (LPS core synthesis) (EC 2.4.1.-), no gene assigned.
- ADP-L-glycero-D-manno-heptose + glucosyl-glucosyl-galactosyl-glucosyl-inner core oligosaccharide lipid A => ADP + core oligosaccharide lipid A + H+ in the cytosol. heptosyltransferase IV (LPS core synthesis) (EC 2.4.1.56), no gene assigned.
- CMP-3-deoxy-D-manno-octulosonate + 2,3,23-Tetrakis(beta-hydroxymyristoyl)-D-glucosaminyl-1,6-beta-D-glucosamine 1,4-bisphosphate => CMP + H+ + KDO-lipid IV(A) in the cytosol. 3-deoxy-D-manno-octulosonic acid transferase (EC 2.4.99.12), no gene assigned.
- Sedoheptulose 7-phosphate <=> D-Glycero-D-manno-heptose 7-phosphate in the cytosol. sedoheptulose 7-phosphate isomerase (reversible) (EC 5.3.1.-), no gene assigned.
- ATP + D-Glycero-D-manno-heptose 7-phosphate => ADP + D-Glycero-D-manno-heptose 1,7-bisphosphate + H+ in the cytosol. D-glycero-D-manno-heptose 7-phosphate kinase (EC 2.7.1.167, 2.7.7.70), no gene assigned.
- D-Glycero-D-manno-heptose 1,7-bisphosphate + H2O => D-Glycero-D-manno-heptose 1-phosphate + phosphate in the cytosol. D-glycero-D-manno-heptose 1,7-bisphosphate phosphatase (EC 3.1.3.82, 3.1.3.83), encoded by SMWW4_RS19545.
- ATP + D-Glycero-D-manno-heptose 1-phosphate + H+ => ADP-D-glycero-D-manno-heptose + Diphosphate in the cytosol. D-glycero-D-manno-hepose 1-phosphate adenyltransferase (EC 2.7.1.167, 2.7.7.70), no gene assigned.
- ADP-D-glycero-D-manno-heptose => ADP-L-glycero-D-manno-heptose in the cytosol. ADP-D-glycero-D-manno-heptose epimerase (EC 5.1.3.20), encoded by SMWW4_RS24075.
- dTDP-4-dehydro-6-deoxy-L-mannose(2-) + H+ + NADPH <=> dTDP-L-rhamnose + NADP+ in the cytosol. dTDP-4-dehydrorhamnose reductase, reversible (EC 1.1.1.133), no gene assigned.
- H2O + UDP-3-O-(3-hydroxytetradecanoyl)-N-acetylglucosamine => Acetate + UDP-3-O-(3-hydroxytetradecanoyl)-D-glucosamine in the cytosol. UDP-3-O-acetylglucosamine deacetylase (EC 3.5.1.108), encoded by SMWW4_RS03840.
- (R)-3-Hydroxytetradecanoyl-[acyl-carrier protein] + UDP-3-O-(3-hydroxytetradecanoyl)-D-glucosamine => acyl carrier protein + H+ + UDP-2,3-bis(3-hydroxytetradecanoyl)glucosamine in the cytosol. UDP-3-O-(3-hydroxymyristoyl)glucosamine acyltransferase (EC 2.3.1.191), encoded by SMWW4_RS19675.
- 2,3-Bis(3-hydroxytetradecanoyl)-beta-D-glucosaminyl 1-phosphate + UDP-2,3-bis(3-hydroxytetradecanoyl)glucosamine => H+ + Lipid A Disaccharide + UDP in the cytosol. Lipid A disaccaride synthase (EC 2.4.1.182), encoded by SMWW4_RS19660.
- ATP + Lipid A Disaccharide => ADP + H+ + 2,3,23-Tetrakis(beta-hydroxymyristoyl)-D-glucosaminyl-1,6-beta-D-glucosamine 1,4-bisphosphate in the cytosol. Tetraacyldisaccharide 4kinase (EC 2.7.1.130), encoded by SMWW4_RS08615.
- H2O + UDP-2,3-bis(3-hydroxytetradecanoyl)glucosamine => 2 H+ + 2,3-Bis(3-hydroxytetradecanoyl)-beta-D-glucosaminyl 1-phosphate + UMP in the cytosol. UDP-sugar hydrolase (EC 3.6.1.45), encoded by SMWW4_RS05780.

Genes: SMWW4_RS24075, SMWW4_RS14065, SMWW4_RS09315, SMWW4_RS22185, SMWW4_RS15560, SMWW4_RS24120, SMWW4_RS19545, SMWW4_RS24085, SMWW4_RS24080, SMWW4_RS24130, SMWW4_RS24105, SMWW4_RS24115, SMWW4_RS08645, SMWW4_RS21845, SMWW4_RS10235, SMWW4_RS19660, SMWW4_RS08615, SMWW4_RS19675, SMWW4_RS03840, SMWW4_RS05780